Quorum sensing - Helicobacter pylori OK113
KEGG pathway hpyo02024
Organism: Helicobacter pylori OK113 (Prokaryotes > Bacteria > Campylobacterota > Helicobacter)
Genes are placed on KEGG's reference pathway by orthology. The organism may not use every step.
Class: Cellular Processes > Cellular community - prokaryotes

## Interactions and regulation (reference wiring, genes placed by orthology)
  Key: -> activation, -| inhibition, => induced expression, =| repressed expression, --- binding, -+- dissociation, ..> indirect effect, -/- lost interaction, ... state change.
  luxS is linked to R-THMF (relation type not given)

## Genes
  luxS (HPOK113_0117): S-ribosylhomocysteinase [K07173; EC 4.4.1.21]
  trpE (HPOK113_1237): anthranilate synthase component I [K01657; EC 4.1.3.27]
  trpG (HPOK113_1236): anthranilate synthase component II [K01658; EC 4.1.3.27]
  aroF (HPOK113_0142): tyrosine-regulated 3-deoxy-D-arabino-heptulosonate 7-phosphate synthase [K01626; EC 2.5.1.54]
  ribA (HPOK113_0814): GTP cyclohydrolase II [K01497; EC 3.5.4.25]
  ribD (HPOK113_1419): riboflavin biosynthesis protein [K11752; EC 3.5.4.26, 1.1.1.193]
  yidC (HPOK113_1363): putative inner membrane protein translocase component YidC [K03217]
  secE (HPOK113_1160): preprotein translocase subunit SecE [K03073]
  secG (HPOK113_1210): preprotein translocase subunit SecG [K03075]
  secY (HPOK113_1251): preprotein translocase subunit SecY [K03076]
  yajC (HPOK113_1477): preprotein translocase subunit YajC [K03210]
  secA (HPOK113_0799): preprotein translocase subunit SecA [K03070; EC 7.4.2.8]
  ftsY (HPOK113_0773): cell division protein [K03110]
  ffh (HPOK113_1112): signal recognition particle protein [K03106; EC 3.6.5.4]
